One subsystem of iSynCJ816.old2 (knicos/synechocystis), a genome-scale metabolic model of Synechocystis sp. PCC 6803: 3 reactions and 4 genes.

reaction | equation | compartment | EC | gene rule | PMID
B-ketotiolase | 2 Acetyl-CoA → Acetoacetyl-CoA + CoA | cytosol | 2.3.1.9 | slr1993 | -
acetoacetyl CoA reductase | Acetoacetyl-CoA + H+ + NADPH → (R)-3-Hydroxybutanoyl-CoA + NADP+ | cytosol | 1.1.1.36 | slr1994 | -
PHB synthetase | (R)-3-Hydroxybutanoyl-CoA ⇌ CoA + Poly-beta-hydroxybutyrate | cytosol | 2.3.1.- | slr1829 and slr1830 | -

Subsystem: PHB byosynthesis